Alanine, aspartate and glutamate metabolism in Taylorella asinigenitalis MCE3
Subsystem of KBase model GCF_000226625.1, a genome-scale metabolic model of Taylorella asinigenitalis MCE3. It holds 11 reactions and 11 genes.
The model file names no subsystems; reactions are grouped by the subsystem or pathway that their identifiers have in BiGG, VMH, KEGG or MetaCyc, so a group may be only a fragment of its pathway.

- 2 H2O + NAD + 1-Pyrroline-5-carboxylate <-> NADH + L-Glutamate + H+ in the cytosol. (S)-1-pyrroline-5-carboxylate:NAD+ oxidoreductase (EC 1.5.1.12), encoded by TASI_RS01835.
- L-Glutamine + D-fructose-6-phosphate <-> L-Glutamate + D-Glucosamine phosphate in the cytosol. L-glutamine:D-fructose-6-phosphate isomerase (deaminating) (EC 2.6.1.16), encoded by TASI_RS07150.
- 2-Oxoglutarate + GABA <-> L-Glutamate + 4-Oxobutanoate in the cytosol. 4-Aminobutanoate:2-oxoglutarate aminotransferase (EC 2.6.1.19), encoded by TASI_RS05170.
- ATP + NH3 + L-Glutamate -> ADP + Phosphate + L-Glutamine + H+ in the cytosol. L-Glutamate:ammonia ligase (ADP-forming) (EC 6.3.1.2), encoded by TASI_RS05405.
- H2O + ATP + L-Aspartate + L-Glutamine -> PPi + AMP + L-Glutamate + 2 H+ + L-Asparagine in the cytosol. L-aspartate:L-glutamine amido-ligase (AMP-forming) (EC 6.3.5.4), no gene assigned.
- H2O + NADP + L-Glutamate <-> NADPH + NH3 + 2-Oxoglutarate + H+ in the cytosol. L-Glutamate:NADP+ oxidoreductase (deaminating) (EC 1.4.1.3, 1.4.1.4), encoded by TASI_RS05680.
- 2-Oxoglutarate + L-Aspartate <-> L-Glutamate + Oxaloacetate in the cytosol. L-Aspartate:2-oxoglutarate aminotransferase (EC 2.6.1.1), encoded by TASI_RS03220.
- H2O + L-Asparagine -> NH3 + L-Aspartate in the cytosol. L-Asparagine amidohydrolase (EC 3.5.1.1, 3.5.1.38), encoded by TASI_RS01255.
- ATP + L-Aspartate + Citrulline <-> PPi + AMP + 2 H+ + L-Argininosuccinate in the cytosol. L-Citrulline:L-aspartate ligase (AMP-forming) (EC 6.3.4.5), encoded by TASI_RS04530.
- L-Argininosuccinate <-> L-Arginine + Fumarate in the cytosol. 2-(Nomega-L-arginino)succinate arginine-lyase (fumarate-forming) (EC 4.3.2.1), encoded by TASI_RS04090.
- H2O + NADP + 4-Oxobutanoate -> NADPH + Succinate + 2 H+ in the cytosol. Succinate-semialdehyde:NADP+ oxidoreductase (EC 1.2.1.16, 1.2.1.79), encoded by TASI_RS04160 and TASI_RS05010.